A KEGG organism pathway
Organism: Basilea psittacipulmonis (Prokaryotes > Bacteria > Betaproteobacteria > Basilea)
Projected from a reference pathway through KEGG orthologs, so not all of it need apply to this organism.

## Reaction sequence 1
1) ADP => dADP. dADP + Thioredoxin disulfide + H2O <=> Thioredoxin + ADP (R02017, EC 1.17.4.1). Catalysed by ribonucleoside-diphosphate reductase alpha chain: IX83_06585; ribonucleoside-diphosphate reductase beta chain: IX83_06580.
2) dADP <=> dATP. ATP + dADP <=> ADP + dATP (R01137, EC 2.7.4.6). Catalysed by nucleoside-diphosphate kinase: IX83_04510.
3) New starting compound: GDP => dGDP. dGDP + Thioredoxin disulfide + H2O <=> GDP + Thioredoxin (R02019, EC 1.17.4.1). Catalysed by ribonucleoside-diphosphate reductase alpha chain: IX83_06585; ribonucleoside-diphosphate reductase beta chain: IX83_06580.
4) dGDP <=> dGTP. ATP + dGDP <=> ADP + dGTP (R01857, EC 2.7.4.6). Catalysed by nucleoside-diphosphate kinase: IX83_04510.
5) New starting compound: CDP => dCDP. dCDP + Thioredoxin disulfide + H2O <=> Thioredoxin + CDP (R02024, EC 1.17.4.1). Catalysed by ribonucleoside-diphosphate reductase alpha chain: IX83_06585; ribonucleoside-diphosphate reductase beta chain: IX83_06580.
6) dCDP <=> dCTP. ATP + dCDP <=> ADP + dCTP (R02326, EC 2.7.4.6). Catalysed by nucleoside-diphosphate kinase: IX83_04510.
7) New starting compound: UDP <=> dUDP. dUDP + Thioredoxin disulfide + H2O <=> Thioredoxin + UDP (R02018, EC 1.17.4.1). Catalysed by ribonucleoside-diphosphate reductase alpha chain: IX83_06585; ribonucleoside-diphosphate reductase beta chain: IX83_06580.
8) dUDP <=> dUTP. ATP + dUDP <=> ADP + dUTP (R02331, EC 2.7.4.6). Catalysed by nucleoside-diphosphate kinase: IX83_04510.

## Reaction sequence 2
1) UDP <=> dUDP. Reaction R02018 (IX83_06585, IX83_06580), as in step 7 of reaction sequence 1.
2) dUDP <=> dUTP. Reaction R02331 (IX83_04510), as in step 8 of reaction sequence 1.
3) dUTP => dUMP. dUTP + H2O <=> dUMP + Diphosphate (R02100, EC 3.6.1.23). Catalysed by dUTP diphosphatase: IX83_05275.
4) dUMP => dTMP. dUMP + 5,10-Methylenetetrahydrofolate <=> Dihydrofolate + dTMP (R02101, EC 2.1.1.45). Catalysed by thymidylate synthase: IX83_03325.
5) dTMP => dTDP. ATP + dTMP <=> ADP + dTDP (R02094, EC 2.7.4.9). Catalysed by dTMP kinase: IX83_04610.
6) dTDP <=> dTTP. ATP + dTDP <=> ADP + dTTP (R02093, EC 2.7.4.6). Catalysed by nucleoside-diphosphate kinase: IX83_04510.

## Reaction sequence 3
1) IMP => Xanthosine 5'-phosphate. IMP + NAD+ + H2O <=> Xanthosine 5'-phosphate + NADH + H+ (R01130, EC 1.1.1.205). Catalysed by IMP dehydrogenase: IX83_02970.
2) Xanthosine 5'-phosphate => GMP. ATP + Xanthosine 5'-phosphate + Ammonia <=> AMP + Diphosphate + GMP (R01230, EC 6.3.5.2). Catalysed by GMP synthase (glutamine-hydrolysing): guaA (IX83_02975). Alternatively: ATP + Xanthosine 5'-phosphate + L-Glutamine + H2O <=> AMP + Diphosphate + GMP + L-Glutamate (R01231, EC 6.3.5.2). Catalysed by GMP synthase (glutamine-hydrolysing): guaA.
3) GMP <=> GDP. ATP + GMP <=> ADP + GDP (R00332, EC 2.7.4.8). Catalysed by guanylate kinase: IX83_04140.
4) GDP <=> GTP. ATP + GDP <=> ADP + GTP (R00330, EC 2.7.4.6). Catalysed by nucleoside-diphosphate kinase: IX83_04510.

## Reaction sequence 4
1) UMP <=> UDP. ATP + UMP <=> ADP + UDP (R00158, EC 2.7.4.22). Catalysed by uridylate kinase: IX83_04310.
2) UDP <=> UTP. ATP + UDP <=> ADP + UTP (R00156, EC 2.7.4.6). Catalysed by nucleoside-diphosphate kinase: IX83_04510.
3) UTP => CTP. ATP + UTP + Ammonia <=> ADP + Orthophosphate + CTP (R00571, EC 6.3.4.2). Catalysed by CTP synthase: pyrG (IX83_07300). Alternatively: ATP + UTP + L-Glutamine + H2O <=> ADP + Orthophosphate + CTP + L-Glutamate (R00573, EC 6.3.4.2). Catalysed by CTP synthase: pyrG.
4) CTP <=> CDP. ATP + CDP <=> ADP + CTP (R00570, EC 2.7.4.6). Catalysed by nucleoside-diphosphate kinase: IX83_04510.

## Reaction sequence 5
1) IMP => N6-(1,2-Dicarboxyethyl)-AMP. GTP + IMP + L-Aspartate <=> GDP + Orthophosphate + N6-(1,2-Dicarboxyethyl)-AMP (R01135, EC 6.3.4.4). Catalysed by adenylosuccinate synthase: IX83_04440.
2) N6-(1,2-Dicarboxyethyl)-AMP => AMP. N6-(1,2-Dicarboxyethyl)-AMP <=> Fumarate + AMP (R01083, EC 4.3.2.2). Catalysed by adenylosuccinate lyase: IX83_04540.
3) AMP <=> ADP. ATP + AMP <=> 2 ADP (R00127, EC 2.7.4.3). Catalysed by adenylate kinase: IX83_02935.
4) ADP <=> ATP. ATP + NDP <=> ADP + Nucleoside triphosphate (R00331, EC 2.7.4.6). Catalysed by nucleoside-diphosphate kinase: IX83_04510.

## Further reactions
* IMP => Inosine. IMP + H2O <=> Inosine + Orthophosphate (R01126, EC 3.1.3.5). Catalysed by 5'/3'-nucleotidase: IX83_05475.
* AMP => Adenosine. AMP + H2O <=> Adenosine + Orthophosphate (R00183, EC 3.1.3.5). Catalysed by 5'/3'-nucleotidase: IX83_05475.
* GMP => Guanosine. GMP + H2O <=> Guanosine + Orthophosphate (R01227, EC 3.1.3.5). Catalysed by 5'/3'-nucleotidase: IX83_05475.
* Adenine <=> AMP. AMP + Diphosphate <=> Adenine + 5-Phospho-alpha-D-ribose 1-diphosphate (R00190, EC 2.4.2.7). Catalysed by adenine phosphoribosyltransferase: IX83_01265.
* Adenine => Hypoxanthine. Adenine + H2O <=> Hypoxanthine + Ammonia (R01244, EC 3.5.4.2). Catalysed by adenine deaminase: IX83_06880.
* dGTP => Deoxyguanosine. dGTP + H2O <=> Deoxyguanosine + Triphosphate (R01856, EC 3.1.5.1). Catalysed by dGTPase: IX83_00780.
* dGMP => Deoxyguanosine. dGMP + H2O <=> Deoxyguanosine + Orthophosphate (R01968, EC 3.1.3.5). Catalysed by 5'/3'-nucleotidase: IX83_05475.
* dGMP <=> dGDP. ATP + dGMP <=> ADP + dGDP (R02090, EC 2.7.4.8). Catalysed by guanylate kinase: IX83_04140.
* Uracil => UMP. UMP + Diphosphate <=> Uracil + 5-Phospho-alpha-D-ribose 1-diphosphate (R00966, EC 2.4.2.9). Catalysed by uracil phosphoribosyltransferase: upp (IX83_02040).
* UMP => Uridine. UMP + H2O <=> Uridine + Orthophosphate (R00963, EC 3.1.3.5). Catalysed by 5'/3'-nucleotidase: IX83_05475.
* CMP => Cytidine. CMP + H2O <=> Cytidine + Orthophosphate (R00511, EC 3.1.3.5). Catalysed by 5'/3'-nucleotidase: IX83_05475.
* dUMP => dUDP. ATP + dUMP <=> ADP + dUDP (R02098, EC 2.7.4.9). Catalysed by dTMP kinase: IX83_04610.
* dUMP => Deoxyuridine. dUMP + H2O <=> Deoxyuridine + Orthophosphate (R02102, EC 3.1.3.5). Catalysed by 5'/3'-nucleotidase: IX83_05475.
* dCMP => Deoxycytidine. dCMP + H2O <=> Deoxycytidine + Orthophosphate (R01664, EC 3.1.3.5). Catalysed by 5'/3'-nucleotidase: IX83_05475.
* dCTP => dUTP. dCTP + H2O <=> dUTP + Ammonia (R02325, EC 3.5.4.13). Catalysed by dCTP deaminase: dcd (IX83_03240).
* dTMP => Thymidine. dTMP + H2O <=> Thymidine + Orthophosphate (R01569, EC 3.1.3.5). Catalysed by 5'/3'-nucleotidase: IX83_05475.
* dTTP => dTMP. dTTP + H2O <=> dTMP + Diphosphate (R11323, EC 3.6.1.-). Catalysed by nucleoside triphosphate pyrophosphatase: IX83_05010.
* Xanthosine 5'-phosphate => Xanthosine. Xanthosine 5'-phosphate + H2O <=> Xanthosine + Orthophosphate (R02719, EC 3.1.3.5). Catalysed by 5'/3'-nucleotidase: IX83_05475.
* UTP => UMP. UTP + H2O <=> UMP + Diphosphate (R00662, EC 3.6.1.-). Catalysed by nucleoside triphosphate pyrophosphatase: IX83_05010.
* CTP => CMP. CTP + H2O <=> CMP + Diphosphate (R00515, EC 3.6.1.-). Catalysed by nucleoside triphosphate pyrophosphatase: IX83_05010.
* XTP => Xanthosine 5'-phosphate. XTP + H2O <=> Xanthosine 5'-phosphate + Diphosphate (R02720, EC 3.6.1.66). Catalysed by XTP/dITP diphosphohydrolase: IX83_04165.
* dIDP <=> dITP. ATP + dIDP <=> ADP + dITP (R03530, EC 2.7.4.6). Catalysed by nucleoside-diphosphate kinase: IX83_04510.
* dITP => 2'-Deoxyinosine 5'-phosphate. dITP + H2O <=> 2'-Deoxyinosine 5'-phosphate + Diphosphate (R03531, EC 3.6.1.66). Catalysed by XTP/dITP diphosphohydrolase: IX83_04165.
* 2'-Deoxyinosine 5'-phosphate => Deoxyinosine. 2'-Deoxyinosine 5'-phosphate + H2O <=> Deoxyinosine + Orthophosphate (R12958, EC 3.1.3.5). Catalysed by 5'/3'-nucleotidase: IX83_05475.
* IDP <=> ITP. ATP + IDP <=> ADP + ITP (R00722, EC 2.7.4.6). Catalysed by nucleoside-diphosphate kinase: IX83_04510.
* dAMP <=> dADP. ATP + dAMP <=> ADP + dADP (R01547, EC 2.7.4.3). Catalysed by adenylate kinase: IX83_02935.
* dAMP => Deoxyadenosine. dAMP + H2O <=> Deoxyadenosine + Orthophosphate (R02088, EC 3.1.3.5). Catalysed by 5'/3'-nucleotidase: IX83_05475.

The pathway described above: Nucleotide metabolism - Basilea psittacipulmonis
KEGG pathway bpsi01232
Class: Pathway map

## Modules complete in this genome
* Adenine ribonucleotide biosynthesis, IMP => ADP,ATP (M00049)
* Guanine ribonucleotide biosynthesis, IMP => GDP,GTP (M00050)
* Pyrimidine ribonucleotide biosynthesis, UMP => UDP/UTP,CDP/CTP (M00052)
* Deoxyribonucleotide biosynthesis, ADP/GDP/CDP/UDP => dATP/dGTP/dCTP/dUTP (M00053)
* Pyrimidine deoxyribonucleotide biosynthesis, UDP => dTTP (M00938)
